Glycerolipid metabolism in Fusobacterium periodonticum
Subsystem of 860.19 (emmamglass/Bacterial_Pathogens_GENRE_Database), a genome-scale metabolic model of Fusobacterium periodonticum. It holds 7 reactions and 7 genes.
The model file names no subsystems; reactions are grouped by the subsystem or pathway that their identifiers have in BiGG, VMH, KEGG or MetaCyc, so a group may be only a fragment of its pathway.
Gene identifiers with a prefix, such as fpei:C4N17_12150, appear to be sequence matches in KEGG and can belong to other species.

1. D-Glyceraldehyde:Nad+ Oxidoreductase, EC 1.2.1.3
   H2O + NAD + D-Glyceraldehyde → Glycerate + NADH + 2 H+  (cytosol)
   Genes: fpei:C4N17_12150

2. ATP:1,2-diacylglycerol 3-phosphotransferase, EC 2.7.1.107
   1,2-Diacyl-sn-glycerol + ATP ⇌ ADP + H+ + 1,2-diacyl-sn-glycerol 3-phosphate  (cytosol)
   Genes: apr:Apre_0330

3. Diacylglycerol Acylhydrolase, EC 3.1.1.3, 3.1.1.79
   H2O + 1,2-Diacyl-sn-glycerol ⇌ Glyceride + Carboxylic acid + H+  (cytosol)
   Genes: fpei:C4N17_07005

4. Monoacylglycerol Acylhydrolase, EC 3.1.1.23, 3.1.1.79
   H2O + Glyceride ⇌ Carboxylic acid + H+ + Glycerol  (cytosol)
   Genes: lie:LIF_A0757

5. ATP:glycerol 3-phosphotransferase, EC 2.7.1.30
   Glycerol + ATP ⇌ ADP + Glycerol-3-phosphate + H+  (cytosol)
   Genes: fpei:C4N17_07915

6. acyl-CoA:sn-glycerol-3-phosphate 1-O-acyltransferase, EC 2.3.1.15
   Acyl-CoA + H+ + Glycerol-3-phosphate ⇌ 1-Acyl-sn-glycerol 3-phosphate + CoA  (cytosol)
   Genes: fpei:C4N17_02400 or fpei:C4N17_02160

7. Triacylglycerol acylhydrolase, EC 3.1.1.3
   Triglyceride + H2O ⇌ 1,2-Diacyl-sn-glycerol + H+ + Fatty acid  (cytosol)
   Genes: fpei:C4N17_07005